Nicotinate and nicotinamide metabolism in an organism or community that the file does not name
Subsystem of GFM_TBhypometabat2152_SEED_model (celawson87/reverseEcology), a genome-scale metabolic model of an organism or community that the file does not name. It holds 7 reactions and 9 genes.
The model file names no subsystems; reactions are grouped by the subsystem or pathway that their identifiers have in BiGG, VMH, KEGG or MetaCyc, so a group may be only a fragment of its pathway.

- ATP + NH3 + Deamido-NAD => AMP + NAD + PPi in the cytosol_0. Deamino-NAD+:ammonia ligase (AMP-forming) (EC 6.3.1.5), encoded by kb|g.234891.CDS.58.
- L-Aspartate + O2 => H+ + Iminoaspartate + H2O2 in the cytosol_0. L-aspartate oxidase (EC 1.4.3.16), encoded by kb|g.234891.CDS.837.
- Iminoaspartate + Glycerone-phosphate => Quinolinate + H+ + 2 H2O + Phosphate in the cytosol_0. quinolinate synthase (EC 2.5.1.72), encoded by kb|g.234891.CDS.493.
- Quinolinate + 2 H+ + PRPP => CO2 + Nicotinate ribonucleotide + PPi in the cytosol_0. Nicotinate-nucleotide:pyrophosphate phosphoribosyltransferase (EC 2.4.2.19), encoded by kb|g.234891.CDS.838 or kb|g.234891.CDS.280.
- NAD + NADPH <=> NADP + NADH in the cytosol_0. NADPH:NAD+ oxidoreductase (B-specific) (EC 1.6.1.2), encoded by (kb|g.234891.CDS.715 or kb|g.234891.CDS.716) or kb|g.234891.CDS.714.
- ATP + NAD <=> NADP + ADP in the cytosol_0. ATP:NAD+ 2'-phosphotransferase (EC 2.7.1.23), encoded by kb|g.234891.CDS.568.
- ATP + H2O + Deamido-NAD + L-Glutamine => AMP + NAD + PPi + L-Glutamate in the cytosol_0. Deamido-NAD+:L-glutamine amido-ligase (AMP-forming) (EC 6.3.5.1), encoded by kb|g.234891.CDS.58.

Genes: kb|g.234891.CDS.493, kb|g.234891.CDS.58, kb|g.234891.CDS.837, kb|g.234891.CDS.715, kb|g.234891.CDS.716, kb|g.234891.CDS.714, kb|g.234891.CDS.838, kb|g.234891.CDS.280, kb|g.234891.CDS.568